AGORA2 Bacillus cereus VD196: Pyrimidine synthesis
Organism: Bacillus cereus VD196
21 reactions and 22 genes.

1. Carbamoyl-Phosphate Synthase (Glutamine-Hydrolysing), EC 6.3.5.5
   2 ATP + L-glutamine + H2O + Bicarbonate → 2 ADP + Carbamoyl phosphate + L-glutamate + 2 H+ + phosphate  (cytosol)
   Genes: 1053243.3.3013_1.peg or 1053243.3.3014_4.peg

2. aspartate carbamoyltransferase, EC 2.1.3.2
   L-aspartate + Carbamoyl phosphate → N-Carbamoyl-L-aspartate + H+ + phosphate  (cytosol)
   Genes: 1053243.3.3016_5.peg

3. Dihydroorotase, EC 3.5.2.3
   (S)-dihydroorotate + H2O ⇌ N-Carbamoyl-L-aspartate + H+  (cytosol)
   Genes: 1053243.3.3015_6.peg

4. CTP Synthase (Glutamine), EC 6.3.4.2
   ATP + L-glutamine + H2O + UTP → ADP + CTP + L-glutamate + 2 H+ + phosphate  (cytosol)
   Genes: 1053243.3.4412_19.peg

5. Orotidine-5-phosphate pyrophosphate phosphoribosyltransferase, EC 2.4.2.10
   Orotate + 5-Phospho-alpha-D-ribose 1-diphosphate → Orotidine 5-phosphate + Diphosphate  (cytosol)
   Genes: 1053243.3.3009_13.peg

6. Orotidine-5-Phosphate Decarboxylase, EC 4.1.1.23
   H+ + Orotidine 5-phosphate → CO2 + UMP  (cytosol)
   Genes: 1053243.3.3010_14.peg

7. Uridine Kinase (ATP:Uridine), EC 2.7.1.213, 2.7.1.48
   ATP + Uridine → ADP + H+ + UMP  (cytosol)
   Genes: IKE_RS23980 or (WP_016124793.1 or IKE_RS09860 or IKE_RS10200 or WP_000537078.1 or WP_016124757.1)

8. cytidine kinase (dCTP:Cytidine), EC 2.7.1.48
   Cytidine + dCTP → CMP + dCDP + H+  (cytosol)
   Genes: IKE_RS23980

9. cytidine kinase (dUTP:Cytidine), EC 2.7.1.48
   Cytidine + dUTP → CMP + dUDP + H+  (cytosol)
   Genes: IKE_RS23980

10. cytidine kinase (dATP:Cytidine), EC 2.7.1.48
   Cytidine + dATP → CMP + dADP + H+  (cytosol)
   Genes: IKE_RS23980

11. cytidine kinase (dGTP:Cytidine), EC 2.7.1.48
   Cytidine + dGTP → CMP + dGDP + H+  (cytosol)
   Genes: IKE_RS23980

12. cytidine kinase (dTTP:Cytidine), EC 2.7.1.48
   Cytidine + dTTP → CMP + dTDP + H+  (cytosol)
   Genes: IKE_RS23980

13. uridine kinase (GTP:Uridine), EC 2.7.1.48
   GTP + Uridine → GDP + H+ + UMP  (cytosol)
   Genes: IKE_RS23980 or (IKE_RS09860 or WP_016124793.1 or IKE_RS10200 or WP_000537078.1 or WP_016124757.1)

14. uridine kinase (ITP:Uridine), EC 2.7.1.48
   ITP(3-) + Uridine → H+ + IDP(3-) + UMP  (cytosol)
   Genes: IKE_RS23980 or (WP_016124793.1 or IKE_RS09860 or WP_016124757.1 or IKE_RS10200 or WP_000537078.1)

15. uridine kinase (UTP:Uridine), EC 2.7.1.48
   Uridine + UTP → H+ + UDP + UMP  (cytosol)
   Genes: IKE_RS23980

16. uridine kinase (dCTP:Uridine), EC 2.7.1.48
   dCTP + Uridine → dCDP + H+ + UMP  (cytosol)
   Genes: IKE_RS23980

17. uridine kinase (dUTP:Uridine), EC 2.7.1.48
   dUTP + Uridine → dUDP + H+ + UMP  (cytosol)
   Genes: IKE_RS23980

18. uridine kinase (dATP:Uridine), EC 2.7.1.48
   dATP + Uridine → dADP + H+ + UMP  (cytosol)
   Genes: IKE_RS23980

19. uridine kinase (dGTP:Uridine), EC 2.7.1.48
   dGTP + Uridine → dGDP + H+ + UMP  (cytosol)
   Genes: IKE_RS23980

20. uridine kinase (dTTP:Uridine), EC 2.7.1.48
   dTTP + Uridine → dTDP + H+ + UMP  (cytosol)
   Genes: IKE_RS23980

21. yUMP synthetase, EC 4.2.1.70
   alpha-D-Ribose 5-phosphate + uracil ⇌ H2O + Pseudouridine 5-phosphate  (cytosol)
   Genes: (IKE_RS14460 and (IKE_RS17155 or WP_016125373.1 or IKE_RS28395 or IKE_RS31415)) or ((WP_000440556.1 or IKE_RS02265) and IKE_RS27575 and unknown gene and IKE_RS14880 and unknown genes